Pathway: Two-component system - Campylobacter jejuni subsp. jejuni M1
KEGG pathway cjm02020
Organism: Campylobacter jejuni subsp. jejuni M1 (Prokaryotes > Bacteria > Campylobacterota > Campylobacter)
Projected from a reference pathway through KEGG orthologs, so not all of it need apply to this organism.
Class: Environmental Information Processing > Signal transduction

## Interactions and regulation (reference wiring, genes placed by orthology)
Potassium cation activates kdpD.
The complex of cheA + CJM1_0017 [mcp]/CJM1_1087 [mcp]/CJM1_1500 [mcp] + cheW activates cheY, cheB and cheV by phosphorylation.
cheB inhibits CJM1_0017 [mcp]/CJM1_1087 [mcp]/CJM1_1500 [mcp] by demethylation.
cheR activates CJM1_0017 [mcp]/CJM1_1087 [mcp]/CJM1_1500 [mcp] by methylation.

## Genes
frdB (CJM1_0388): Fumarate reductase iron-sulfur subunit [K00245; EC 1.3.5.1]
frdC (CJM1_0386): Fumarate reductase, cytochrome b subunit [K00246]
ccoN (CJM1_1434): cytochrome c oxidase, Cbb3-type, subunit I [K00404; EC 7.1.1.9]
ccoO (CJM1_1433): cytochrome c oxidase, Cbb3-type, subunit II [K00405]
ccoP (CJM1_1431): Cytochrome c oxidase, cbb3-type, subunit III [K00406]
ccoQ (CJM1_1432): Cb-type cytochrome C oxidase subunit IV [K00407]
petA (CJM1_1168): ubiquinol-cytochrome c reductase, iron-sulfur subunit [K00411; EC 7.1.1.8]
petB (CJM1_1167): Cytochrome b [K00412]
petC (CJM1_1166): ubiquinol cytochrome c oxidoreductase, cytochrome c1 subunit [K00413]
cydA (CJM1_0081): Cytochrome d ubiquinol oxidase, subunit I [K00425; EC 7.1.1.7]
cydB (CJM1_0082): cytochrome d ubiquinol oxidase, subunit II [K00426; EC 7.1.1.7]
cheR (CJM1_0887): chemotaxis protein methyltransferase CheR [K00575; EC 2.1.1.80]
CJM1_1327: [protein-PII] uridylyltransferase [K00990; EC 2.7.7.59]
CJM1_0644: potassium-transporting ATPase potassium-binding subunit [K01546]
kdpA (CJM1_0645): potassium-transporting ATPase potassium-binding subunit [K01546]
kdpB (CJM1_0646): potassium-transporting ATPase ATP-binding subunit [K01547; EC 7.2.2.6]
CJM1_0647: potassium-transporting ATPase KdpC subunit [K01548]
glnA (CJM1_0681): glutamine synthetase [K01915; EC 6.3.1.2]
pstS (CJM1_0591): Phosphate ABC transporter, periplasmic phosphate-binding protein, putative [K02040]
dnaA (CJM1_0001): chromosomal replication initiator protein [K02313]
fliA (CJM1_0063): RNA polymerase sigma factor FliA [K02405]
flaC (CJM1_0703): flagellin [K02406]
flaA (CJM1_1294): flagellin [K02406]
CJM1_1295: flagellin [K02406]
flaB (CJM1_1296): flagellin [K02406]
motA (CJM1_0317): chemotaxis protein MotA [K02556]
rpoN (CJM1_0642): RNA polymerase sigma-54 factor [K03092]
CJM1_0017: Methyl-accepting chemotaxis protein [K03406]
CJM1_1087: Putative MCP-type signal transduction protein [K03406]
CJM1_1500: Methyl-accepting chemotaxis protein [K03406]
cheA (CJM1_0267): two-component system, chemotaxis family, sensor kinase CheA [K03407; EC 2.7.13.3]
cheW (CJM1_0266): purine-binding chemotaxis protein CheW [K03408]
cheB (CJM1_0888): two-component system, chemotaxis family, protein-glutamate methylesterase/glutaminase [K03412; EC 3.1.1.61, 3.5.1.44]
cheY (CJM1_1096): two-component system, chemotaxis family, chemotaxis protein CheY [K03413]
cheV (CJM1_0268): two-component system, chemotaxis family, chemotaxis protein CheV [K03415]
csrA (CJM1_1080): carbon storage regulator [K03563]
hydC (CJM1_1246): Ni/Fe-hydrogenase 1 B-type cytochrome subunit [K03620]
htrA (CJM1_1210): serine protease Do [K04771; EC 3.4.21.107]
CJM1_0698: 5-hydroxyisourate hydrolase [K07127; EC 3.5.2.17]
CJM1_0358: methionine sulfoxide reductase catalytic subunit [K07147; EC 1.8.-.-]
kdpD (CJM1_0648): two-component system, OmpR family, sensor histidine kinase KdpD [K07646; EC 2.7.13.3]
dcuB (CJM1_0643): anaerobic C4-dicarboxylate transporter DcuB [K07792]
fdhA (CJM1_1456): formate dehydrogenase-N, alpha subunit [K08348; EC 1.17.5.3]
cyf (CJM1_1136): cytochrome c [K08738]
dctA (CJM1_1174): aerobic C4-dicarboxylate transport protein [K11103]
CJM1_0273: MFS transporter, OPA family, phosphoglycerate transporter protein [K11382]
cmeD (CJM1_1005): outer membrane protein [K12340]
CJM1_0357: methionine sulfoxide reductase heme-binding subunit [K17247]
CJM1_1239: low molecular weight protein-tyrosine phosphatase [K25307; EC 3.1.3.48]
